FSW8-bin-1 (celawson87/reverseEcology): Nicotinate and nicotinamide metabolism
Organism: an organism or community that the file does not name
9 reactions and 8 genes.
The model file names no subsystems; reactions are grouped by the subsystem or pathway that their identifiers have in BiGG, VMH, KEGG or MetaCyc, so a group may be only a fragment of its pathway.

1. ATP:nicotinamide-nucleotide adenylyltransferase, EC 2.7.7.1, 2.7.7.18
   ATP + Nicotinate ribonucleotide <=> PPi + Deamido-NAD  (cytosol)
   Genes: FSW8-bin-1_CDS_1699 or FSW8-bin-1_CDS_1699

2. Deamido-NAD+:L-glutamine amido-ligase (AMP-forming), EC 6.3.5.1
   H2O + ATP + L-Glutamine + Deamido-NAD => NAD + PPi + AMP + L-Glutamate + 2 H+  (cytosol)
   Genes: FSW8-bin-1_CDS_2143

3. deamido NAD ammonia ligase AMP forming, EC 6.3.1.5, 6.3.5.1
   ATP + NH3 + Deamido-NAD => NAD + PPi + AMP + 2 H+  (cytosol)
   Genes: FSW8-bin-1_CDS_2143

4. N-Ribosylnicotinamide:orthophosphate ribosyltransferase, EC 2.4.2.1
   Phosphate + N-Ribosylnicotinamide <=> H+ + Nicotinamide + Ribose 1-phosphate  (cytosol)
   Genes: FSW8-bin-1_CDS_2451

5. Nicotinate D-ribonucleoside:orthophosphate ribosyltransferase, EC 2.4.2.1
   Phosphate + Nicotinate D-ribonucleoside <=> H+ + Niacin + Ribose 1-phosphate  (cytosol)
   Genes: FSW8-bin-1_CDS_2451

6. NADPH:NAD+ oxidoreductase (B-specific), EC 1.6.1.1, 1.6.1.2, 1.6.1.3
   NAD + NADPH <=> NADH + NADP  (cytosol)
   Genes: (FSW8-bin-1_CDS_2065 or FSW8-bin-1_CDS_2064) or FSW8-bin-1_CDS_2063

7. ATP:N-ribosylnicotinamide 5'-phosphotransferase, EC 2.7.1.22
   ATP + N-Ribosylnicotinamide <=> ADP + H+ + Nicotinamide ribonucleotide  (cytosol)
   Genes: FSW8-bin-1_CDS_1681

8. ATP:nicotinamide-nucleotide adenylyltransferase, EC 2.7.7.1, 2.7.7.18
   ATP + Nicotinamide ribonucleotide <=> NAD + PPi  (cytosol)
   Genes: FSW8-bin-1_CDS_1699

9. ATP:NAD+ 2'-phosphotransferase, EC 2.7.1.23
   ATP + NAD <=> NADP + ADP + H+  (cytosol)
   Genes: FSW8-bin-1_CDS_1568

Genes: FSW8-bin-1_CDS_2143, FSW8-bin-1_CDS_1699, FSW8-bin-1_CDS_2451, FSW8-bin-1_CDS_2065, FSW8-bin-1_CDS_2064, FSW8-bin-1_CDS_2063, FSW8-bin-1_CDS_1681, FSW8-bin-1_CDS_1568